Cardiolipin Biosynthesis CL(8:0/a-15:0/17:0/a-25:0) (SMP0359158)

Organism: Homo sapiens
Category: Metabolite Pathway / Metabolic

Description:
Cardiolipin (CL) is an important component of the inner mitochondrial membrane where it constitutes about 20% of the total lipid composition. It is essential for the optimal function of numerous enzymes that are involved in mitochondrial energy metabolism (Wikipedia). Cardiolipin biosynthesis occurs mainly in the mitochondria, but there also exists an alternative synthesis route for CDP-diacylglycerol that takes place in the endoplasmic reticulum. This second route may supplement this pathway. All membrane-localized enzymes are coloured dark green in the image. First, dihydroxyacetone phosphate (or glycerone phosphate) from glycolysis is used by the cytosolic enzyme glycerol-3-phosphate dehydrogenase [NAD(+)] to synthesize sn-glycerol 3-phosphate. Second, the mitochondrial outer membrane enzyme glycerol-3-phosphate acyltransferase esterifies an acyl-group to the sn-1 position of sn-glycerol 3-phosphate to form 1-acyl-sn-glycerol 3-phosphate (lysophosphatidic acid or LPA). Third, the enzyme 1-acyl-sn-glycerol-3-phosphate acyltransferase converts LPA into phosphatidic acid (PA or 1,2-diacyl-sn-glycerol 3-phosphate) by esterifying an acyl-group to the sn-2 position of the glycerol backbone. PA is then transferred to the inner mitochondrial membrane to continue cardiolipin synthesis. Fourth, magnesium-dependent phosphatidate cytidylyltransferase catalyzes the conversion of PA into CDP-diacylglycerol. Fifth, CDP-diacylglycerol--glycerol-3-phosphate 3-phosphatidyltransferase synthesizes phosphatidylglycerophosphate (PGP). Sixth, phosphatidylglycerophosphatase and protein-tyrosine phosphatase dephosphorylates PGP to form phosphatidylglycerol (PG). Last, cardiolipin synthase catalyzes the synthesis of cardiolipin by transferring a phosphatidyl group from a second CDP-diacylglycerol to PG. It requires a divalent metal cation cofactor.

Reactions among these elements:
1. Dihydroxyacetone phosphate + NADH => Glycerol 3-phosphate + NAD; catalyst: Glycerol-3-phosphate dehydrogenase [NAD(+)], cytoplasmic (GPD1)
2. Octanoyl-CoA + Glycerol 3-phosphate => Coenzyme A + LysoPA(8:0/0:0); catalyst: Glycerol-3-phosphate acyltransferase (GPAM)
3. LysoPA(8:0/0:0) + Anteisopentadecanoyl-CoA => Coenzyme A + PA(8:0/a-15:0); catalyst: 1-Acyl-sn-glycerol-3-phosphate acyltransferase epsilon

Proteins:
Glycerol-3-phosphate dehydrogenase [NAD(+)], cytoplasmic (GPD1, P21695); 1-Acyl-sn-glycerol-3-phosphate acyltransferase epsilon (AGPAT5, Q9NUQ2); Phosphatidate cytidylyltransferase 2 (CDS2, O95674); CDP-diacylglycerol--glycerol-3-phosphate 3-phosphatidyltransferase, mitochondrial (PGS1, Q32NB8); Phosphatidylglycerophosphatase and protein-tyrosine phosphatase 1 (PTPMT1, Q8WUK0); Cardiolipin synthase (CRLS1, Q9UJA2); Glycerol-3-phosphate acyltransferase

Genes in the diagram:
GPAM

Metabolites:
Anteisopentadecanoyl-CoA; Coenzyme A; Cytidine monophosphate; Cytidine triphosphate; Dihydroxyacetone phosphate; Glycerol 3-phosphate; Hydrogen Ion; LysoPA(8:0/0:0); NAD; NADH; Octanoyl-CoA; PA(8:0/a-15:0); PG(16:0/16:0); Phosphate; Pyrophosphate; Water

References:
PMID 16678169, PMID 21173190, PMID 22409430, PMID 16460752, PMID 24549054, PMID 7772607, PMID 14702039, PMID 17974005